One subsystem of blankName (saracardoso/Metabolic_Models), a genome-scale metabolic model of Homo sapiens: 37 reactions and 49 genes.

1. MAR00712, EC 1.1.1.42
   isocitrate + NADP+ -> AKG + CO2 + NADPH  (peroxisome)
   Genes: IDH1 or IDH2
   Evidence: PMID 15173171, 10521434
   KEGG R00267; MetaNetX MNXR115983

2. MAR03992, EC 1.6.2.2
   2 ferricytochrome B5 + NADH <-> 2 ferrocytochrome B5 + H+ + NAD+  (cytosol)
   Genes: CYB5R4 or CYB5R3 or CYB5R1 or CYB5R2 or CYB5R5
   Evidence: PMID 2500149, 6841358, 7294831, 8143727
   KEGG R00100; MetaNetX MNXR106388

3. MAR04228, EC 1.13.11.6
   3-hydroxyanthranilate + O2 -> 2-amino-3-carboxymuconate semialdehyde + H+  (cytosol)
   Genes: HAAO
   Evidence: PMID 12007609
   KEGG R02665; MetaNetX MNXR94889

4. MAR04263, EC 3.6.1.22
   H2O + NAD+ -> AMP + 2 H+ + nicotinamide D-ribonucleotide  (cytosol)
   Genes: NUDT12

5. MAR04259, EC 3.5.1.42
   H2O + nicotinamide D-ribonucleotide -> H+ + NH3 + nicotinate ribonucleotide  (cytosol)
   Evidence: PMID 7021549
   KEGG R02322; MetaNetX MNXR101969

6. MAR04252, EC 3.1.3.5
   H2O + nicotinate ribonucleotide -> nicotinate D-ribonucleoside + Pi  (cytosol)
   Genes: ACP3 or NT5C2 or NT5C1A or NT5C3A or NT5C or NT5E or NT5C3B or RBAK or NT5C1B or NT5M or NT5C1B-RDH14
   Evidence: PMID 11690631, 17405878, 6284244, 7999131
   KEGG R03346; MetaNetX MNXR102027

7. MAR04253
   ATP + nicotinate D-ribonucleoside -> ADP + H+ + nicotinate ribonucleotide  (cytosol)
   Genes: NMRK2 or NMRK1
   KEGG R03347; MetaNetX MNXR101960

8. MAR04254, EC 2.4.2.11
   H+ + nicotinate + PRPP <-> nicotinate ribonucleotide + PPi  (cytosol)
   Genes: NAPRT
   Evidence: PMID 17604275
   KEGG R01724; MetaNetX MNXR101909, MNXR101910

9. MAR04257, EC 2.7.7.1, 2.7.7.18
   ATP + H+ + nicotinate ribonucleotide <-> deamido-NAD + PPi  (cytosol)
   Genes: NMNAT2 or NMNAT3 or NMNAT1
   KEGG R03005; MetaNetX MNXR101978

10. MAR04255, EC 3.6.1.22, 3.6.1.9
   deamido-NAD + H2O -> AMP + 2 H+ + nicotinate ribonucleotide  (cytosol)
   Genes: NUDT12 or ENPP3 or ENPP1
   Evidence: PMID 11579996, 11946484
   KEGG R03004; MetaNetX MNXR97624

11. MAR04260, EC 6.3.5.1
   ATP + deamido-NAD + glutamine + H2O -> AMP + glutamate + H+ + NAD+ + PPi  (cytosol)
   Genes: NADSYN1
   Evidence: PMID 11947665, 12547821, 2107886
   Rhea 24385, 24384; KEGG R00257; MetaNetX MNXR97678

12. MAR04261, EC 6.3.5.1
   ATP + deamido-NAD + NH3 -> AMP + NAD+ + PPi  (cytosol)
   Genes: NADSYN1
   KEGG R00189; MetaNetX MNXR101897

13. MAR04662, EC 2.4.2.1
   nicotinate D-ribonucleoside + Pi -> H+ + nicotinate + ribose-1-phosphate  (cytosol)
   Genes: PNP
   Evidence: PMID 2301, 37803
   KEGG R02295; MetaNetX MNXR102011

14. MAR08791, EC 2.4.2.1
   H+ + nicotinamide + ribose-1-phosphate <-> nicotinamide ribonucleoside + Pi  (cytosol)
   Genes: PNP
   MetaNetX MNXR103048

15. MAR04265, EC 2.7.1.22
   ATP + nicotinamide ribonucleoside -> ADP + H+ + nicotinamide D-ribonucleotide  (cytosol)
   Genes: NMRK2 or NMRK1

16. MAR04262, EC 2.4.2.12
   nicotinamide D-ribonucleotide + PPi <-> H+ + nicotinamide + PRPP  (cytosol)
   Genes: NAMPT
   Evidence: PMID 12555668, 1443581, 14612543, 4344987, 6176238
   Rhea 16152, 16149; KEGG R01271; MetaNetX MNXR101911

17. MAR07676, EC 2.1.1.1
   nicotinamide + SAM -> 1-methylnicotinamide + SAH  (cytosol)
   Genes: NNMT
   Rhea 23885, 23884; KEGG R01269; MetaNetX MNXR101981

18. MAR07677, EC 1.2.3.1
   1-methylnicotinamide + H2O + O2 -> H+ + H2O2 + N1-methyl-4-pyridone-5-carboxamide  (cytosol)
   Genes: AOX1
   KEGG R04085; MetaNetX MNXR108646

19. MAR07678, EC 1.2.3.1
   1-methylnicotinamide + H2O + O2 -> H+ + H2O2 + N1-methyl-2-pyridone-5-carboxamide  (cytosol)
   Genes: AOX1
   KEGG R08408; MetaNetX MNXR111953

20. MAR04251, EC 2.4.2.19
   2 H+ + PRPP + quinolinate -> CO2 + nicotinate ribonucleotide + PPi  (cytosol)
   Genes: QPRT
   Evidence: PMID 17868694
   Rhea 12735, 12733; KEGG R03348; MetaNetX MNXR101980

21. MAR04264, EC 3.1.3.5
   H2O + nicotinamide D-ribonucleotide -> nicotinamide ribonucleoside + Pi  (cytosol)
   Genes: ACP3 or NT5C2 or NT5C1A or NT5C3A or NT5C or NT5E or NT5C3B or NT5C1B or NT5M or NT5C1B-RDH14

22. Nicotinamide-Nucleotide Adenylyltransferase, EC 2.7.4.6
   ATP + H+ + nicotinamide D-ribonucleotide -> NAD+ + PPi  (cytosol)
   Genes: NMNAT2 or NMNAT3
   MetaNetX MNXR95841

23. MAR04267, EC 2.7.7.1
   ATP + H+ + nicotinamide D-ribonucleotide -> NAD+ + PPi  (mitochondria)
   Genes: NMNAT2 or NMNAT3 or NMNAT1

24. MAR04268, EC 2.7.1.23
   ATP + NAD+ -> ADP + H+ + NADP+  (mitochondria)
   Genes: NADK or NADK2
   Evidence: PMID 11594753
   Rhea 18630, 18629; KEGG R00104; MetaNetX MNXR101882

25. MAR04269, EC 2.7.1.23
   ATP + NAD+ -> ADP + H+ + NADP+  (cytosol)
   Genes: NADK or NADK2
   Evidence: PMID 11594753
   Rhea 18630, 18629; KEGG R00104; MetaNetX MNXR101882

26. MAR04270, EC 3.1.3.2
   H2O + NADP+ -> NAD+ + Pi  (cytosol)
   Genes: ACP3 or ACP5 or ACP4 or ACP1 or PXYLP1 or ACP6 or ACP7
   Rhea 28051, 28050; KEGG R00118

27. MAR04276, EC 2.7.7.1
   ATP + H+ + nicotinate ribonucleotide <-> deamido-NAD + PPi  (nucleus)
   Genes: NMNAT1
   KEGG R03005; MetaNetX MNXR101978

28. MAR04278, EC 6.3.5.1
   ATP + deamido-NAD + NH3 -> AMP + NAD+ + PPi  (nucleus)
   Genes: NADSYN1
   KEGG R00189; MetaNetX MNXR101897

29. MAR04279, EC 2.7.1.23
   ATP + NAD+ -> ADP + H+ + NADP+  (nucleus)
   Genes: NADK or NADK2
   Evidence: PMID 11594753
   Rhea 18630, 18629; KEGG R00104; MetaNetX MNXR101882

30. MAR07142, EC 3.2.2.5
   H2O + NAD+ -> ADP-ribose + H+ + nicotinamide  (extracellular)
   Genes: CD38 or BST1
   KEGG R00102; MetaNetX MNXR101888

31. MAR07143, EC 3.2.2.5
   H2O + NAD+ -> ADP-ribose + H+ + nicotinamide  (cytosol)
   Genes: CD38 or BST1
   KEGG R00102; MetaNetX MNXR101888

32. MAR07623, EC 2.4.2.31
   [protein]-L-arginine + NAD+ -> [protein]-omega-N-(ADP-D-ribosyl)-L-arginine + H+ + nicotinamide  (cytosol)
   Genes: SIRT6 or ART4 or ART1 or ART3 or ART5
   KEGG R00555; MetaNetX MNXR106580

33. MAR07625, EC 2.4.2.31
   [protein]-L-arginine + H2O + NAD+ -> [protein] + H+ + N(omega)-(ADP-D-ribosyl)-L-arginine + nicotinamide  (cytosol)
   Genes: SIRT6 or ART4 or ART1 or ART3 or ART5
   KEGG R00555; MetaNetX MNXR106580

34. MAR07627, EC 3.2.2.5
   H2O + NADP+ -> ADP-ribose-2-phosphate + H+ + nicotinamide  (cytosol)
   Genes: CD38 or BST1
   KEGG R00119; MetaNetX MNXR106397

35. MAR08788, EC 3.2.2.5
   H2O + NADP+ -> ADP-ribose-2-phosphate + H+ + nicotinamide  (extracellular)
   Genes: CD38 or BST1
   KEGG R00119; MetaNetX MNXR101895

36. MAR08790, EC 2.7.7.1
   ATP + H+ + nicotinamide D-ribonucleotide -> NAD+ + PPi  (nucleus)
   Genes: NMNAT1
   MetaNetX MNXR95841

37. Nicotinate-Nucleotide Adenylyltransferase, Mitochondrial, EC 2.7.7.18
   ATP + H+ + nicotinate ribonucleotide -> PPi + deamido-NAD  (mitochondria)
   Genes: NMNAT3
   Evidence: PMID 12574164
   MetaNetX MNXR101978

Genes: IDH1, IDH2, CYB5R4, CYB5R3, CYB5R1, CYB5R2, CYB5R5, HAAO, QPRT, ACP3, NT5C2, NT5C1A, NT5C3A, NT5C, NT5E, NT5C3B, RBAK, NT5C1B, NT5M, NT5C1B-RDH14, NMRK2, NMRK1, NAPRT, NUDT12, ENPP3, ENPP1, NMNAT2, NMNAT3, NMNAT1, NADSYN1, NAMPT, NADK, NADK2, ACP5, ACP4, ACP1, PXYLP1, ACP6, ACP7, PNP, CD38, BST1, SIRT6, ART4, ART1, ART3, ART5, NNMT, AOX1

Subsystem: Nicotinate and nicotinamide metabolism